One subsystem of Dickeya_0 (cgj-tang/MAMBO_MCMC_run), a genome-scale metabolic model of Dickeya parazeae Ech586: 4 reactions and 5 genes.
The model file names no subsystems; reactions are grouped by the subsystem or pathway that their identifiers have in BiGG, VMH, KEGG or MetaCyc, so a group may be only a fragment of its pathway.

1. thiosulfate:cyanide sulfurtranserase, EC 2.8.1.1
   HCN + H2S2O3 <-> H+ + Sulfite + Thiocyanate  (cytosol_0)
   Genes: fig|590409.4.peg.3874

2. hydrogen-sulfide:NADP+ oxidoreductase, EC 1.8.1.2, 1.8.2.2
   3 H2O + 3 NADP + H2S <-> 3 NADPH + 3 H+ + Sulfite  (cytosol_0)
   Genes: (fig|590409.4.peg.3339) and (fig|590409.4.peg.3338)

3. adenosine 3 5 bisphosphate sulfite oxidized thioredoxin oxidoreductase 3 phosphoadenosine 5 phosphosulfate forming, EC 1.8.4.8
   3-phosphoadenylylsulfate + trdrd -> Adenosine 3-5-bisphosphate + H+ + Sulfite + trdox  (cytosol_0)
   Genes: unknown gene and (fig|590409.4.peg.3337)

4. FMNH2-dependent monooxygenase (methanesulfonate), EC 1.14.14.34
   O2 + FMNH2 + methanesulfonate -> H2O + FMN + Formaldehyde + H+ + Sulfite  (cytosol_0)
   Genes: fig|590409.4.peg.1642

Genes: fig|590409.4.peg.3874, fig|590409.4.peg.3337, fig|590409.4.peg.1642, fig|590409.4.peg.3339, fig|590409.4.peg.3338

Subsystem: Sulfur metabolism